A KEGG organism pathway
Organism: Sphingomonas sp. MS122 (Prokaryotes > Bacteria > Alphaproteobacteria > Sphingomonas)
Genes are placed on KEGG's reference pathway by orthology. The organism may not use every step.
Only part of this genome's gene assignments is listed here.

[Interactions and regulation (reference wiring, genes placed by orthology)]
ACO227_15610 [cckA] activates ACO227_18290 [chpT] by phosphorylation.
ACO227_18290 [chpT] inhibits cpdR by phosphorylation.

[Genes]
murG (ACO227_11290): UDP-N-acetylglucosamine--N-acetylmuramyl-(pentapeptide) pyrophosphoryl-undecaprenol N-acetylglucosamine transferase [K02563; EC 2.4.1.227]
ACO227_11835: Flp family type IVb pilin [K02651]
ACO227_17730: Flp family type IVb pilin [K02651]
ftsZ (ACO227_11330): cell division protein FtsZ [K03531]
ftsA (ACO227_11325): cell division protein FtsA [K03590]
ACO227_15460: M50 family metallopeptidase [K11749; EC 3.4.24.-]
ACO227_15610: response regulator [K13587; EC 2.7.13.3]
ACO227_18290: histidine phosphotransferase family protein [K13588]
cpdR (ACO227_02365): two-component system, cell cycle response regulator CpdR [K13589]

Name of this pathway: Cell cycle - Caulobacter - Sphingomonas sp. MS122
KEGG pathway spms04112
Class: Cellular Processes > Cell growth and death
